One subsystem of Pseudomonas putida KT2440_GCF_000007565.2.seed (wupeng1998/PEAR), a genome-scale metabolic model of Pseudomonas putida KT2440: 19 reactions and 40 genes.
The model file names no subsystems; reactions are grouped by the subsystem or pathway that their identifiers have in BiGG, VMH, KEGG or MetaCyc, so a group may be only a fragment of its pathway.

1. Carbon-dioxide:ammonia ligase (ADP-forming,carbamate-phosphorylating), EC 6.3.4.16, 6.3.4.16-
   H2O + 2 ATP + CO2 + NH3 => 2 ADP + Phosphate + 3 H+ + Carbamoylphosphate  (cytosol)
   Genes: WP_003252329.1

2. (S)-1-pyrroline-5-carboxylate:NADP+ oxidoreductase, EC 1.5.1.12
   2 H2O + NADP + 1-Pyrroline-5-carboxylate <=> NADPH + L-Glutamate + H+  (cytosol)
   Genes: WP_010955523.1

3. L-Alanine:2-oxoglutarate aminotransferase, EC 2.6.1.2
   2-Oxoglutarate + L-Alanine <=> Pyruvate + L-Glutamate  (cytosol)
   Genes: WP_010952049.1 or WP_010952900.1

4. L-glutamine:D-fructose-6-phosphate isomerase (deaminating), EC 2.6.1.16
   L-Glutamine + D-fructose-6-phosphate <=> L-Glutamate + D-Glucosamine phosphate  (cytosol)
   Genes: WP_010955884.1

5. L-Glutamate:NAD+ oxidoreductase (deaminating), EC 1.4.1.2, 1.4.1.3, 1.4.1.4
   H2O + NAD + L-Glutamate <=> NADH + NH3 + 2-Oxoglutarate + H+  (cytosol)
   Genes: WP_049586685.1

6. 4-Aminobutanoate:2-oxoglutarate aminotransferase, EC 2.6.1.19
   2-Oxoglutarate + GABA <=> L-Glutamate + 4-Oxobutanoate  (cytosol)
   Genes: WP_010954890.1 or WP_003255866.1

7. L-Glutamate:ammonia ligase (ADP-forming), EC 6.3.1.2
   ATP + NH3 + L-Glutamate => ADP + Phosphate + L-Glutamine + H+  (cytosol)
   Genes: WP_003249219.1 or WP_010955711.1 or WP_010953164.1 or WP_010955710.1 or WP_010955109.1 or WP_010955221.1 or WP_010955798.1 or WP_010954037.1

8. L-aspartate:L-glutamine amido-ligase (AMP-forming), EC 6.3.5.4
   H2O + ATP + L-Aspartate + L-Glutamine => PPi + AMP + L-Glutamate + 2 H+ + L-Asparagine  (cytosol)
   Genes: WP_010952790.1

9. L-Glutamate:NADP+ oxidoreductase (deaminating), EC 1.4.1.3, 1.4.1.4
   H2O + NADP + L-Glutamate <=> NADPH + NH3 + 2-Oxoglutarate + H+  (cytosol)
   Genes: WP_003249156.1 or WP_003247498.1 or WP_010955622.1

10. L-Aspartate:2-oxoglutarate aminotransferase, EC 2.6.1.1
   2-Oxoglutarate + L-Aspartate <=> L-Glutamate + Oxaloacetate  (cytosol)
   Genes: WP_003247729.1 or WP_010952990.1 or WP_020192246.1 or WP_010954557.1 or WP_010953562.1 or WP_010954583.1 or WP_010955831.1

11. L-Glutamate:NADP+ oxidoreductase (transaminating), EC 1.4.1.13
   NADP + 2 L-Glutamate <=> NADPH + 2-Oxoglutarate + L-Glutamine + H+  (cytosol)
   Genes: WP_003249156.1 and WP_010955622.1

12. L-Glutamine amidohydrolase, EC 3.5.1.2, 3.5.1.38, 6.3.5.4
   H2O + L-Glutamine => NH3 + L-Glutamate  (cytosol)
   Genes: WP_010955363.1 or WP_010955364.1

13. L-Asparagine amidohydrolase, EC 3.5.1.1, 3.5.1.38
   H2O + L-Asparagine => NH3 + L-Aspartate  (cytosol)
   Genes: WP_079732569.1 or WP_010953400.1 or WP_010952315.1

14. L-Aspartic acid:oxygen oxidoreductase (deaminating), EC 1.4.3.16, 1.4.3.2
   H2O + O2 + L-Aspartate => NH3 + H2O2 + Oxaloacetate  (cytosol)
   Genes: WP_010952532.1

15. L-Citrulline:L-aspartate ligase (AMP-forming), EC 6.3.4.5
   ATP + L-Aspartate + Citrulline => PPi + AMP + 2 H+ + L-Argininosuccinate  (cytosol)
   Genes: WP_003254941.1

16. 2-(Nomega-L-arginino)succinate arginine-lyase (fumarate-forming), EC 4.3.2.1
   L-Argininosuccinate <=> L-Arginine + Fumarate  (cytosol)
   Genes: WP_010951975.1 or WP_049588037.1

17. L-Aspartate ammonia-lyase, EC 3.5.1.38, 4.3.1.1
   L-Aspartate <=> NH3 + Fumarate  (cytosol)
   Genes: WP_029380744.1

18. Succinate-semialdehyde:NADP+ oxidoreductase, EC 1.2.1.16, 1.2.1.79
   H2O + NADP + 4-Oxobutanoate => NADPH + Succinate + 2 H+  (cytosol)
   Genes: WP_010951596.1

19. Succinate-semialdehyde:NAD+ oxidoreductase, EC 1.2.1.16, 1.2.1.24
   H2O + NAD + 4-Oxobutanoate => NADH + Succinate + 2 H+  (cytosol)
   Genes: WP_010487163.1 or WP_010954040.1

Subsystem: Alanine, aspartate and glutamate metabolism